One subsystem of iANig1029 (ZenglerLab/AspergillusGEM), a genome-scale metabolic model of an organism or community that the file does not name: 129 reactions and 116 genes.

reaction | equation | compartment | EC | gene rule | PMID
1,3-beta-glucan synthase | UDPglucose -> H+ + UDP + 1 3 beta D Glucan | _c | - | ANiger1015_11650 | -
1 6 beta glucan synthase | UDPglucose -> H+ + UDP + 1 6 beta D Glucan | _c | - | ANiger1015_11650 | -
3 Isopropylmalate 3 methyltransferase | 3-Carboxy-2-hydroxy-4-methylpentanoate + S-Adenosyl-L-methionine -> S-Adenosyl-L-homocysteine + 3 isopropylmalate methyl ester | _c | - | ANiger1015_6734 | -
3 Methyl 2 oxobutanoate decarboxylase | 3-Methyl-2-oxobutanoate + H+ -> CO2 + 2 methylpropanal | _c | 4.1.1.72 | - | -
Aldehyde dehydrogenase  isobutyl alcohol  NAD | H+ + Nicotinamide adenine dinucleotide - reduced + 2 methylpropanal -> Nicotinamide adenine dinucleotide + Isobutyl alcohol | _c | 1.1.1.1 | ANiger1015_2746 or ANiger1015_1867 or ANiger1015_11390 or ANiger1015_332 or ANiger1015_11537 or ANiger1015_1583 or ANiger1015_5572 or ANiger1015_958 or ANiger1015_11504 or ANiger1015_4386 or ANiger1015_9482 or ANiger1015_8636 or ANiger1015_5108 or ANiger1015_10652 or ANiger1015_3577 or ANiger1015_5628 or ANiger1015_1583 or ANiger1015_9916 or ANiger1015_6725 or ANiger1015_1510 or ANiger1015_3807 or ANiger1015_3202 or ANiger1015_8636 | -
Alcohol Acetyltransferase  isobutyl alcohol | Acetyl-CoA + Isobutyl alcohol -> Coenzyme A + Isobutyl acetate | _c | - | - | -
Aldehyde dehydrogenase  isobutyl alcohol  NADP | H+ + Nicotinamide adenine dinucleotide phosphate - reduced + 2 methylpropanal -> Nicotinamide adenine dinucleotide phosphate + Isobutyl alcohol | _c | 1.1.1, 1.1.1.1, 1.1.1.21 | ANiger1015_2746 or ANiger1015_1867 or ANiger1015_11390 or ANiger1015_332 or ANiger1015_11537 or ANiger1015_1583 or ANiger1015_5572 or ANiger1015_958 or ANiger1015_11504 or ANiger1015_4386 or ANiger1015_9482 or ANiger1015_8636 or ANiger1015_5108 or ANiger1015_10652 or ANiger1015_3577 or ANiger1015_5628 or ANiger1015_1583 or ANiger1015_9916 or ANiger1015_6725 or ANiger1015_1510 or ANiger1015_3807 or ANiger1015_3202 or ANiger1015_8636 | -
3 Methyl 2 oxopentanoate decarboxylase | (S)-3-Methyl-2-oxopentanoate + H+ -> CO2 + 2 methylbutyraldehyde | _c | 4.1.1.72 | - | -
Aldehyde dehydrogenase  2 methylbutanol  NAD | H+ + Nicotinamide adenine dinucleotide - reduced + 2 methylbutyraldehyde -> Nicotinamide adenine dinucleotide + 2 methyl 1 butanol | _c | 1.1.1.1, 1.1.1.2 | ANiger1015_2746 or ANiger1015_1867 or ANiger1015_11390 or ANiger1015_332 or ANiger1015_11537 or ANiger1015_1583 or ANiger1015_5572 or ANiger1015_958 or ANiger1015_11504 or ANiger1015_4386 or ANiger1015_9482 or ANiger1015_8636 or ANiger1015_5108 or ANiger1015_10652 or ANiger1015_3577 or ANiger1015_5628 or ANiger1015_1583 or ANiger1015_9916 or ANiger1015_6725 or ANiger1015_1510 or ANiger1015_3807 or ANiger1015_3202 or ANiger1015_8636 | -
Alcohol Acetyltransferase  2 methylbutanol | Acetyl-CoA + 2 methyl 1 butanol -> Coenzyme A + 2 methylbutyl acetate | _c | - | - | -
Aldehyde dehydrogenase  2 methylbutanol  NADP | H+ + Nicotinamide adenine dinucleotide phosphate - reduced + 2 methylbutyraldehyde -> Nicotinamide adenine dinucleotide phosphate + 2 methyl 1 butanol | _c | 1.1.1.2, 1.1.1.21 | ANiger1015_2746 or ANiger1015_1867 or ANiger1015_11390 or ANiger1015_332 or ANiger1015_11537 or ANiger1015_1583 or ANiger1015_5572 or ANiger1015_958 or ANiger1015_11504 or ANiger1015_4386 or ANiger1015_9482 or ANiger1015_8636 or ANiger1015_5108 or ANiger1015_10652 or ANiger1015_3577 or ANiger1015_5628 or ANiger1015_1583 or ANiger1015_9916 or ANiger1015_6725 or ANiger1015_1510 or ANiger1015_3807 or ANiger1015_3202 or ANiger1015_8636 | -
4 Methyl 2 oxopentanoate decarboxylase | 4-Methyl-2-oxopentanoate + H+ -> CO2 + 3 Methylbutanal | _c | 4.1.1.1 | ANiger1015_591 or ANiger1015_937 | -
Aldehyde dehydrogenase  isoamyl alcohol  NAD | H+ + Nicotinamide adenine dinucleotide - reduced + 3 Methylbutanal -> Nicotinamide adenine dinucleotide + Isoamyl alcohol | _c | 1.1.1.1, 1.1.1.265 | ANiger1015_2746 or ANiger1015_1867 or ANiger1015_11390 or ANiger1015_332 or ANiger1015_11537 or ANiger1015_1583 or ANiger1015_5572 or ANiger1015_958 or ANiger1015_11504 or ANiger1015_4386 or ANiger1015_9482 or ANiger1015_8636 or ANiger1015_5108 or ANiger1015_10652 or ANiger1015_3577 or ANiger1015_5628 or ANiger1015_1583 or ANiger1015_9916 or ANiger1015_6725 or ANiger1015_1510 or ANiger1015_3807 or ANiger1015_3202 or ANiger1015_8636 | -
Aldehyde dehydrogenase  isoamyl alcohol  NADP | H+ + Nicotinamide adenine dinucleotide phosphate - reduced + 3 Methylbutanal -> Nicotinamide adenine dinucleotide phosphate + Isoamyl alcohol | _c | 1.1.1.265 | ANiger1015_2746 or ANiger1015_1867 or ANiger1015_11390 or ANiger1015_332 or ANiger1015_11537 or ANiger1015_1583 or ANiger1015_5572 or ANiger1015_958 or ANiger1015_11504 or ANiger1015_4386 or ANiger1015_9482 or ANiger1015_8636 or ANiger1015_5108 or ANiger1015_10652 or ANiger1015_3577 or ANiger1015_5628 or ANiger1015_1583 or ANiger1015_9916 or ANiger1015_6725 or ANiger1015_1510 or ANiger1015_3807 or ANiger1015_3202 or ANiger1015_8636 | -
Acetaldehyde condensation | 2 Acetaldehyde -> R Acetoin | _c | - | ANiger1015_591 or ANiger1015_937 | -
R R  butanediol dehydrogenase | Nicotinamide adenine dinucleotide + R R 2 3 Butanediol <-> H+ + Nicotinamide adenine dinucleotide - reduced + R Acetoin | _c | 1.1.1.4 | ANiger1015_4386 | -
Aldehyde dehydrogenase  2 methylbutanol  NAD   mitochondrial | H+ + Nicotinamide adenine dinucleotide - reduced + 2 methylbutyraldehyde -> Nicotinamide adenine dinucleotide + 2 methyl 1 butanol | _m | 1.1.1.1, 1.1.1.2 | ANiger1015_2746 or ANiger1015_1867 or ANiger1015_11390 or ANiger1015_332 or ANiger1015_11537 or ANiger1015_1583 or ANiger1015_5572 or ANiger1015_958 or ANiger1015_11504 or ANiger1015_4386 or ANiger1015_9482 or ANiger1015_8636 or ANiger1015_5108 or ANiger1015_10652 or ANiger1015_3577 or ANiger1015_5628 or ANiger1015_1583 or ANiger1015_9916 or ANiger1015_6725 or ANiger1015_1510 or ANiger1015_3807 or ANiger1015_3202 or ANiger1015_8636 | -
Aldehyde dehydrogenase  isobutyl alcohol  NAD   mitochondrial | H+ + Nicotinamide adenine dinucleotide - reduced + 2 methylpropanal -> Nicotinamide adenine dinucleotide + Isobutyl alcohol | _m | 1.1.1.1 | ANiger1015_2746 or ANiger1015_1867 or ANiger1015_11390 or ANiger1015_332 or ANiger1015_11537 or ANiger1015_1583 or ANiger1015_5572 or ANiger1015_958 or ANiger1015_11504 or ANiger1015_4386 or ANiger1015_9482 or ANiger1015_8636 or ANiger1015_5108 or ANiger1015_10652 or ANiger1015_3577 or ANiger1015_5628 or ANiger1015_1583 or ANiger1015_9916 or ANiger1015_6725 or ANiger1015_1510 or ANiger1015_3807 or ANiger1015_3202 or ANiger1015_8636 | -
Aldehyde dehydrogenase  isoamyl alcohol  NAD   mitochondrial | H+ + Nicotinamide adenine dinucleotide - reduced + 3 Methylbutanal -> Nicotinamide adenine dinucleotide + Isoamyl alcohol | _m | 1.1.1.1, 1.1.1.265 | ANiger1015_2746 or ANiger1015_1867 or ANiger1015_11390 or ANiger1015_332 or ANiger1015_11537 or ANiger1015_1583 or ANiger1015_5572 or ANiger1015_958 or ANiger1015_11504 or ANiger1015_4386 or ANiger1015_9482 or ANiger1015_8636 or ANiger1015_5108 or ANiger1015_10652 or ANiger1015_3577 or ANiger1015_5628 or ANiger1015_1583 or ANiger1015_9916 or ANiger1015_6725 or ANiger1015_1510 or ANiger1015_3807 or ANiger1015_3202 or ANiger1015_8636 | -
Aldehyde dehydrogenase  2 phenylethanol  NAD   mitochondrial | H+ + Nicotinamide adenine dinucleotide - reduced + Phenylacetaldehyde -> Nicotinamide adenine dinucleotide + 2 phenylethanol | _m | 1.1.1.1, 1.1.1.90 | ANiger1015_2746 or ANiger1015_1867 or ANiger1015_11390 or ANiger1015_332 or ANiger1015_11537 or ANiger1015_1583 or ANiger1015_5572 or ANiger1015_958 or ANiger1015_11504 or ANiger1015_4386 or ANiger1015_9482 or ANiger1015_8636 or ANiger1015_5108 or ANiger1015_10652 or ANiger1015_3577 or ANiger1015_5628 or ANiger1015_1583 or ANiger1015_9916 or ANiger1015_6725 or ANiger1015_1510 or ANiger1015_3807 or ANiger1015_3202 or ANiger1015_8636 | -
Aldehyde dehydrogenase  tryptophol  NAD | H+ + Nicotinamide adenine dinucleotide - reduced + Indole 3 acetaldehyde -> Nicotinamide adenine dinucleotide + Indole 3 ethanol | _c | 1.1.1.190 | ANiger1015_2746 or ANiger1015_1867 or ANiger1015_11390 or ANiger1015_332 or ANiger1015_11537 or ANiger1015_1583 or ANiger1015_5572 or ANiger1015_958 or ANiger1015_11504 or ANiger1015_4386 or ANiger1015_9482 or ANiger1015_8636 or ANiger1015_5108 or ANiger1015_10652 or ANiger1015_3577 or ANiger1015_5628 or ANiger1015_1583 or ANiger1015_9916 or ANiger1015_6725 or ANiger1015_1510 or ANiger1015_3807 or ANiger1015_3202 or ANiger1015_8636 | -
Aldehyde dehydrogenase  tryptophol  NAD   mitochondrial | H+ + Nicotinamide adenine dinucleotide - reduced + Indole 3 acetaldehyde -> Nicotinamide adenine dinucleotide + Indole 3 ethanol | _m | 1.1.1.190 | ANiger1015_2746 or ANiger1015_1867 or ANiger1015_11390 or ANiger1015_332 or ANiger1015_11537 or ANiger1015_1583 or ANiger1015_5572 or ANiger1015_958 or ANiger1015_11504 or ANiger1015_4386 or ANiger1015_9482 or ANiger1015_8636 or ANiger1015_5108 or ANiger1015_10652 or ANiger1015_3577 or ANiger1015_5628 or ANiger1015_1583 or ANiger1015_9916 or ANiger1015_6725 or ANiger1015_1510 or ANiger1015_3807 or ANiger1015_3202 or ANiger1015_8636 | -
Endopolygalacturonase  extracellular | H2O + Pectin -> D-Galacturonate | _e | - | ANiger1015_9167 or ANiger1015_5799 or ANiger1015_279 or ANiger1015_2755 or ANiger1015_3624 | -
Glucan 1 4 alpha glucosidase  vacuole | Glycogen + H2O -> D-Glucose | _v | - | ANiger1015_2059 or ANiger1015_112120 or ANiger1015_8343 | -
Glycogen synthase  UDPGlc | UDPglucose -> Glycogen + H+ + UDP | _c | - | ANiger1015_10543 and ANiger1015_6227 | -
Glucan 1 4 alpha glucosidase | Glycogen + H2O -> D-Glucose | _c | - | ANiger1015_2059 or ANiger1015_112120 or ANiger1015_8343 | -
D sorbitol reductase | D-Glucose + H+ + Nicotinamide adenine dinucleotide phosphate - reduced -> Nicotinamide adenine dinucleotide phosphate + D-Sorbitol | _c | 1.1.1.19, 1.1.1.2, 1.1.1.21 | ANiger1015_8760 or ANiger1015_726 | -
D sorbitol dehydrogenase  D fructose producing | Nicotinamide adenine dinucleotide + D-Sorbitol -> D-Fructose + H+ + Nicotinamide adenine dinucleotide - reduced | _c | 1.1.1.14, 1.1.1.15 | ANiger1015_6007 | -
D sorbitol dehydrogenase | Nicotinamide adenine dinucleotide phosphate + D-Sorbitol <-> Nicotinamide adenine dinucleotide phosphate - reduced + L Sorbose | _c | 1.1.99.21 | - | -
Glycogen phosphorylase | Glycogen + Phosphate -> D-Glucose 1-phosphate | _c | - | ANiger1015_11223 | -
Glycylpeptide N tetradecanoyltransferase | Tetradecanoyl-CoA (n-C14:0CoA) + Glycylpeptide -> Coenzyme A + N Tetradecanoylglycylpeptide | _c | 2.3.1.97 | ANiger1015_8624 | -
Glycogen(starch) synthase | H2O + UDPglucose -> H+ + UDP + 1 4 alpha D Glucosyl n | _c | - | ANiger1015_10543 and ANiger1015_6227 | -
1 4 alpha glucan branching enzyme | 1 4 alpha D Glucosyl n -> Glycogen + H2O | _c | - | ANiger1015_951 | -
Hydroxyacylglutathione hydrolase  mitochondrial | H2O + (R)-S-Lactoylglutathione -> Reduced glutathione + H+ + D-Lactate | _m | 3.1.2.6 | ANiger1015_1122 | -
Glutathione oxidoreductase | Oxidized glutathione + H+ + Nicotinamide adenine dinucleotide phosphate - reduced -> 2 Reduced glutathione + Nicotinamide adenine dinucleotide phosphate | _c | 1.8.1.7 | ANiger1015_8123 | -
G glutamyltransferase | L-Alanine + Reduced glutathione -> Cys-Gly + 5 L Glutamyl L alanine | _c | 2.3.2.2 | ANiger1015_259 | -
Lactoylglutathione lyase | Reduced glutathione + Methylglyoxal -> (R)-S-Lactoylglutathione | _c | 4.4.1.5 | ANiger1015_2092 or ANiger1015_673 or ANiger1015_178 | -
Hydroxyacylglutathione hydrolase | H2O + (R)-S-Lactoylglutathione -> Reduced glutathione + H+ + D-Lactate | _c | 3.1.2.6 | ANiger1015_1122 | -
S-Formylglutathione hydralase | S-Formylglutathione + H2O <-> Formate + Reduced glutathione + H+ | _c | 3.1.2.12 | ANiger1015_880 or ANiger1015_6689 | -
Formate dehydrogenase | Formate + Nicotinamide adenine dinucleotide -> CO2 + Nicotinamide adenine dinucleotide - reduced | _c | 1.2.1.2 | ANiger1015_3941 | -
oxalate carboxy-lyase (formate-forming) | H+ + 5-Aminopentanoate <-> CO2 + Formate | _c | - | - | -
Formamide amidohydrolase | H2O [_c] + Formamide [_x] <-> Formate [_c] + Ammonium [_c] | several | - | - | -
D lactate dehydrogenase  cytosolicmitochondrial | D-Lactate [_c] + 2 Ferricytochrome c C42H52FeN8O6S2 [_m] -> Pyruvate [_c] + 2 Ferrocytochrome c C42H53FeN8O6S2 [_m] | several | - | (ANiger1015_1662 or ANiger1015_1662 or ANiger1015_3214) and ANiger1015_6269 | -
alanine aminotransferase | 2-Oxoglutarate + L-Alanine <-> L-Glutamate + Pyruvate | _c | - | ANiger1015_9449 | -
Gamma-glutamylcysteine synthetase | ATP + L-Cysteine + L-Glutamate -> ADP + Gamma-L-Glutamyl-L-cysteine + H+ + Phosphate | _c | 6.3.2.2 | ANiger1015_6192 | -
Glutathione synthetase | ATP + Gamma-L-Glutamyl-L-cysteine + Glycine -> ADP + Reduced glutathione + H+ + Phosphate | _c | 6.3.2.3 | ANiger1015_607 | -
2-dehydro-3-deoxy-6-phosphogalactonate aldolase | 2-Dehydro-3-deoxy-D-galactonate 6-phosphate [_x] <-> Glyceraldehyde 3-phosphate [_c] + Pyruvate [_c] | several | 4.1.2.21, 4.1.2.55 | - | -
Tagatose-bisphosphate aldolase | D-Tagatose 1,6-biphosphate <-> Dihydroxyacetone phosphate + Glyceraldehyde 3-phosphate | _c | 4.1.2.40 | - | -
L-fuculose 1-phosphate aldolase | L-Fuculose 1-phosphate [_x] <-> Dihydroxyacetone phosphate [_c] + L-Lactaldehyde [_c] | several | 4.1.2.17 | - | -
Rhamnulokinase | L-Rhamnulose 1-phosphate [_x] <-> Dihydroxyacetone phosphate [_c] + L-Lactaldehyde [_c] | several | 4.1.2.19 | - | -
Lactaldehyde dehydrogenase | H2O + L-Lactaldehyde + Nicotinamide adenine dinucleotide <-> 2 H+ + L-Lactate + Nicotinamide adenine dinucleotide - reduced | _c | 1.2.1.22 | - | -
L-Lactaldehyde:NADP+ 1-oxidoreductase | H+ + Methylglyoxal + Nicotinamide adenine dinucleotide phosphate - reduced -> L-Lactaldehyde + Nicotinamide adenine dinucleotide phosphate | _c | 1.1.1.283, 1.2.1.49 | ANiger1015_1889 or ANiger1015_7124 | -
Nitrilase | 2 H2O + Alpha Aminopropiononitrile -> L-Alanine + Ammonium | _c | 3.5.5.1 | ANiger1015_11568 or ANiger1015_2744 or ANiger1015_2177 or ANiger1015_11568 or ANiger1015_2546 or ANiger1015_11805 | -
Nitrilase | 2 H2O + Gamma Amino gamma cyanobutanoate -> L-Glutamate + Ammonium | _c | 3.5.5.1 | ANiger1015_11568 or ANiger1015_2744 or ANiger1015_2177 or ANiger1015_11568 or ANiger1015_2546 or ANiger1015_11805 | -
Peptide alpha N acetyltransferase | Acetyl-CoA + Peptide -> Coenzyme A + H+ + Nalpha Acetylpeptide | _c | 2.3.1.88 | (ANiger1015_591 and ANiger1015_5273) or (ANiger1015_937 and ANiger1015_1533) or (ANiger1015_104535 and ANiger1015_6361) | -
Phenylpyruvate decarboxylase | H+ + Phenylpyruvate -> CO2 + Phenylacetaldehyde | _c | 4.1.1.-, 4.1.1.43 | ANiger1015_58914 | -
Aldehyde dehydrogenase  2 phenylethanol  NAD | H+ + Nicotinamide adenine dinucleotide - reduced + Phenylacetaldehyde -> Nicotinamide adenine dinucleotide + 2 phenylethanol | _c | 1.1.1.1, 1.1.1.90 | ANiger1015_2746 or ANiger1015_1867 or ANiger1015_11390 or ANiger1015_332 or ANiger1015_11537 or ANiger1015_1583 or ANiger1015_5572 or ANiger1015_958 or ANiger1015_11504 or ANiger1015_4386 or ANiger1015_9482 or ANiger1015_8636 or ANiger1015_5108 or ANiger1015_10652 or ANiger1015_3577 or ANiger1015_5628 or ANiger1015_1583 or ANiger1015_9916 or ANiger1015_6725 or ANiger1015_1510 or ANiger1015_3807 or ANiger1015_3202 or ANiger1015_8636 | -
Alcohol Acetyltransferase  Phenylethanol alcohol | Acetyl-CoA + 2 phenylethanol -> Coenzyme A + Phenethyl acetate | _c | 2.3.1.224 | - | -
Aldehyde dehydrogenase  2 phenylethanol  NADP | H+ + Nicotinamide adenine dinucleotide phosphate - reduced + Phenylacetaldehyde -> Nicotinamide adenine dinucleotide phosphate + 2 phenylethanol | _c | 1.1.1, 1.1.1.21 | ANiger1015_2746 or ANiger1015_1867 or ANiger1015_11390 or ANiger1015_332 or ANiger1015_11537 or ANiger1015_1583 or ANiger1015_5572 or ANiger1015_958 or ANiger1015_11504 or ANiger1015_4386 or ANiger1015_9482 or ANiger1015_8636 or ANiger1015_5108 or ANiger1015_10652 or ANiger1015_3577 or ANiger1015_5628 or ANiger1015_1583 or ANiger1015_9916 or ANiger1015_6725 or ANiger1015_1510 or ANiger1015_3807 or ANiger1015_3202 or ANiger1015_8636 | -
L sorbitol dehydrogenase  L sorbose producing | Nicotinamide adenine dinucleotide + L Sorbitol -> H+ + Nicotinamide adenine dinucleotide - reduced + L Sorbose | _c | 1.1.1.14 | ANiger1015_10051 | -
Sucrose hydrolyzing enxyme  extracellular | H2O + Sucrose -> D-Fructose + D-Glucose | _e | 2.4.1.10, 2.4.1.4, 2.4.1.9 | ANiger1015_8706 or ANiger1015_676 or ANiger1015_1365 or ANiger1015_8633 or ANiger1015_1365 or ANiger1015_8633 | -
Alpha,alpha-trehalose-phosphate synthase (UDP-forming) | D-Glucose 6-phosphate + UDPglucose -> H+ + Alpha,alpha'-Trehalose 6-phosphate + UDP | _c | 2.4.1.15 | ANiger1015_6379 | -
Trehalose-phosphatase | H2O + Alpha,alpha'-Trehalose 6-phosphate -> Phosphate + Trehalose | _c | 3.1.3.12 | ANiger1015_3908 | -
Alpha,alpha-trehalase | H2O + Trehalose -> 2 D-Glucose | _c | 3.2.1.28 | ANiger1015_5635 or ANiger1015_1000 | -
ATP:1D-myo-inositol-1,4,5-trisphosphate 6-phosphotransferase | ATP + 1D myo Inositol 1 4 5 trisphosphate -> ADP + H+ + 1D-myo-Inositol 1,4,5,6-tetrakisphosphate | _c | - | ANiger1015_9757 | -
ATP:1D-myo-Inositol 1,4,5,6-tetrakisphosphate phosphotransferase | ATP + H+ + 1D-myo-Inositol 1,4,5,6-tetrakisphosphate -> ADP + 1D myo Inositol 1 3 4 5 6 pentakisphosphate | _c | - | ANiger1015_9757 | -
2-Acetolactate pyruvate-lyase (carboxylating), mitochondria | Pyruvate + 2-(alpha-Hydroxyethyl)thiamine diphosphate -> (S)-2-Acetolactate + Thiamine diphosphate | _m | 2.2.1.6 | ANiger1015_8533 and ANiger1015_7445 | -
butanoyl-CoA:(acceptor) 2,3-oxidoreductase | Nicotinamide adenine dinucleotide + Butanoyl-CoA <-> H+ + Nicotinamide adenine dinucleotide - reduced + Crotonoyl-CoA | _c | - | ANiger1015_6882 or ANiger1015_8764 or ANiger1015_4901 | -
3-Hydroxybutanoyl-CoA hydro-lyase | (S)-3-Hydroxybutanoyl-CoA <-> H2O + Crotonoyl-CoA | _c | - | ANiger1015_6209 | -
butanol synthase | H+ + Nicotinamide adenine dinucleotide - reduced + Butanal -> Nicotinamide adenine dinucleotide + 1-Butanol | _c | 1.1.1, 1.1.1.- | ANiger1015_3650 or ANiger1015_7174 or ANiger1015_8024 or ANiger1015_6647 or ANiger1015_6848 or ANiger1015_1346 or ANiger1015_3072 or ANiger1015_106 or ANiger1015_8007 or ANiger1015_8007 or ANiger1015_1028 or ANiger1015_3650 | -
butanol synthase (NADPH) | H+ + Nicotinamide adenine dinucleotide phosphate - reduced + Butanal -> Nicotinamide adenine dinucleotide phosphate + 1-Butanol | _c | - | ANiger1015_1346 or ANiger1015_3071 or ANiger1015_106 or ANiger1015_7174 or ANiger1015_3650 or ANiger1015_4386 | -
N-carbamoylputrescine amidase | H+ + H2O + N-carbamoylputrescine -> CO2 + Ammonium + Putrescine | _m | 3.5.1.53 | ANiger1015_11568 or ANiger1015_11568 | -
putrescine:oxygen oxidoreductase | H2O + O2 + Putrescine <-> 4-Aminobutanal + Hydrogen peroxide + Ammonium | _m | 1.4.3.10, 1.4.3.22, 1.4.3.6 | - | -
Aminobutyraldehyde dehydrogenase  mitochondrial | 4-Aminobutanal + H2O + Nicotinamide adenine dinucleotide -> 4-Aminobutanoate + 2 H+ + Nicotinamide adenine dinucleotide - reduced | _m | 1.2.1.-, 1.2.1.19, 1.2.1.3 | ANiger1015_7793 or ANiger1015_10098 or ANiger1015_7793 or ANiger1015_4227 or ANiger1015_4603 or ANiger1015_8366 or ANiger1015_11340 or ANiger1015_4065 or ANiger1015_4373 or ANiger1015_8366 or ANiger1015_2324 or ANiger1015_11430 | -
4-Aminobutyraldehyde:NAD+ oxidoreductase | 4-Aminobutanal + H2O + Nicotinamide adenine dinucleotide phosphate -> 4-Aminobutanoate + 2 H+ + Nicotinamide adenine dinucleotide phosphate - reduced | _m | 1.2.1, 1.2.1.3 | ANiger1015_7793 or ANiger1015_10098 or ANiger1015_7793 or ANiger1015_4227 or ANiger1015_4603 or ANiger1015_8366 or ANiger1015_11340 or ANiger1015_4065 or ANiger1015_4373 or ANiger1015_8366 | -
3-Hydroxybutanoyl-CoA hydro-lyase, mitochondria | (S)-3-Hydroxybutanoyl-CoA <-> H2O + Crotonoyl-CoA | _m | - | ANiger1015_6209 | -
3-Hydroxybutanoyl-CoA:NAD+ oxidoreductase, mitochondria | Nicotinamide adenine dinucleotide + (S)-3-Hydroxybutanoyl-CoA -> Acetoacetyl-CoA + H+ + Nicotinamide adenine dinucleotide - reduced | _m | - | ANiger1015_662 or ANiger1015_6209 | -
3-Hydroxybutanoate:NAD+ oxidoreductase, mitochondria | Nicotinamide adenine dinucleotide + (R)-3-Hydroxybutanoate <-> H+ + Nicotinamide adenine dinucleotide - reduced + Acetoacetate | _m | - | - | -
3-Hydroxybutanoate:NAD+ oxidoreductase, glyoxysome | Nicotinamide adenine dinucleotide + (R)-3-Hydroxybutanoate <-> H+ + Nicotinamide adenine dinucleotide - reduced + Acetoacetate | _x | 1.1.1.30 | - | -
carbonic anhydrase | H+ + Bicarbonate <-> CO2 + H2O | _c | 4.2.1.1 | - | -
inositol-tetrakisphosphate 5-kinase | ATP + H+ + 1D-myo-Inositol 1,3,4,6-tetrakisphosphate -> ADP + 1D myo Inositol 1 3 4 5 6 pentakisphosphate | _c | - | ANiger1015_9757 | -
D-myo-Inositol 1,3,4,5-tetrakisphosphate 5-phosphohydrolase | H2O + 1D-myo-Inositol 1,3,4,5-tetrakisphosphate -> Phosphate + 1D-myo-Inositol 1,3,4-trisphosphate | _c | - | ANiger1015_1206 | -
D-myo-Inositol 1,3,4-trisphosphate 1-phosphohydrolase | H2O + 1D-myo-Inositol 1,3,4-trisphosphate -> Phosphate + 1D-myo-Inositol 3,4-bisphosphate | _c | - | - | -
myo-inositol-3-phosphate synthase (g6p-A) | alpha-D-glucose 6 phosphate -> 1D-myo-Inositol 3-phosphate | _c | - | ANiger1015_6723 | -
1D-myo-Inositol 3-phosphate phosphohydrolase | H2O + 1D-myo-Inositol 3-phosphate -> Myo-Inositol + Phosphate | _c | 3.1.3.25 | ANiger1015_6723 | -
myo-Inositol:oxygen oxidoreductase | Myo-Inositol + O2 -> H+ + H2O + D-Glucuronate | _c | - | ANiger1015_749 | -
Beta-glucuronidase | H2O [_c] + beta-D-Glucuronoside [_x] <-> D-Glucuronate [_c] | several | - | - | -
myo-inositol-3-phosphate synthase (g6p-B) | Beta D glucose 6 phosphate -> 1D-myo-Inositol 3-phosphate | _c | 5.5.1.4 | ANiger1015_6434 | -
D-myo-Inositol-1,4-bisphosphate 1-phosphohydrolase | H2O + 1D-myo-Inositol 1,4-bisphosphate -> Phosphate + 1D-myo-Inositol 4-phosphate | _c | - | - | -
1D-myo-Inositol 4-phosphate phosphohydrolase | H2O + 1D-myo-Inositol 4-phosphate -> Myo-Inositol + Phosphate | _c | 3.1.3.25 | ANiger1015_6723 | -
methylamine:oxygen oxidoreductase (deaminating) (copper-containing) | H2O + O2 + Methylamine <-> Formaldehyde + Hydrogen peroxide + Ammonium | _c | - | ANiger1015_6290 or ANiger1015_145 or ANiger1015_6788 | -
dimethylglycine dehydrogenase | H2O [_c] + Nicotinamide adenine dinucleotide [_c] + N,N-Dimethylglycine [_x] <-> Formaldehyde [_c] + H+ [_c] + Nicotinamide adenine dinucleotide - reduced [_c] + Sarcosine [_x] | several | - | - | -
methylmalonate-semialdehyde dehydrogenase (acylating) | Coenzyme A + Nicotinamide adenine dinucleotide + Malonate semialdehyde -> Acetyl-CoA + CO2 + Nicotinamide adenine dinucleotide - reduced | _m | - | ANiger1015_2248 | -
ornithine decarboxylase | H+ + Ornithine -> CO2 + Putrescine | _c | - | ANiger1015_8602 | -
succinate-semialdehyde:NAD+ oxidoreductase, mitochondria | H2O + Nicotinamide adenine dinucleotide + Succinic semialdehyde -> 2 H+ + Nicotinamide adenine dinucleotide - reduced + Succinate | _m | - | ANiger1015_8706 or ANiger1015_8633 or ANiger1015_8633 | -
L-fucose isomerase | L-fuculose <-> L-Fucose | _c | 5.3.1.3 | - | -
L-fuculokinase | ATP [_c] + L-fuculose [_c] <-> ADP [_c] + H+ [_c] + L-Fuculose 1-phosphate [_x] | several | 2.7.1.51 | - | -
L-rhamnose isomerase | L-Rhamnulose <-> L-Rhamnose | _c | 5.3.1.14 | - | -
Rhamnulokinase | ATP [_c] + L-Rhamnulose [_c] -> ADP [_c] + H+ [_c] + L-Rhamnulose 1-phosphate [_x] | several | 2.7.1.5 | - | -
Tagaturonate reductase | Nicotinamide adenine dinucleotide + D-Altronate <-> H+ + Nicotinamide adenine dinucleotide - reduced + D-Tagaturonate | _c | 1.1.1.58 | - | -
Glucuronate isomerase (D-galacturonate) | D-Tagaturonate <-> D-Galacturonate | _c | 5.3.1.12 | - | -
Altronate hydrolase | D-Altronate -> H2O + 2-Dehydro-3-deoxy-D-gluconate | _c | 4.2.1.7 | - | -
2-dehydro-3-deoxygluconokinase | ATP + 2-Dehydro-3-deoxy-D-gluconate -> ADP + H+ + 2-Dehydro-3-deoxy-D-gluconate 6-phosphate | _c | 2.7.1.178, 2.7.1.45 | - | -
2-dehydro-3-deoxy-phosphogluconate aldolase | 2-Dehydro-3-deoxy-D-gluconate 6-phosphate -> Glyceraldehyde 3-phosphate + Pyruvate | _c | 4.1.2.14, 4.1.2.55 | - | -
2-dehydro-3-deoxygluconokinase | ATP + N-Acetyl-D-galactosamine -> ADP + H+ + N-Acetyl-D-galactosamine 6-phosphate | _c | - | - | -
Galactosamine-6-phosphate isomerase | N-Acetyl-D-galactosamine 6-phosphate -> D-Tagatose 6-phosphate | _c | - | - | -
Beta glucosidase methyl alpha D glucoside | H2O + Alpha Methyl D glucoside -> D-Glucose + Methanol | _e | 3.2.1.21 | - | -
Beta glucosidase | H2O + Beta Methylglucoside -> D-Glucose + Methanol | _e | 3.2.1.21 | - | -
Isomaltulose synthase | Sucrose [_c] <-> Palatinose [_e] | several | 5.4.99.11 | - | -
Sucrose hydrolyzing enzyme | H2O + Sucrose -> D-Fructose + D-Glucose | _c | 2.4.1.10, 2.4.1.4, 2.4.1.9 | - | -
D(-)-tartrate dehydratase | D-tartrate -> H2O + Oxaloacetate | _c | 4.2.1.81 | - | -
L(+)-tartrate dehydratase | L-tartrate -> H2O + Oxaloacetate | _c | 4.2.1.32 | - | -
Amidase | H2O + Acetamide -> Acetate + Ammonium | _c | 3.5.1.4 | - | -
UDPglucose 6-dehydrogenase | H2O [_c] + 2 Nicotinamide adenine dinucleotide [_c] + UDPglucose [_c] <-> 2 H+ [_c] + 2 Nicotinamide adenine dinucleotide - reduced [_c] + UDP-D-glucuronate [_x] | several | - | - | -
Glucuronosyltransferase | UDP-D-glucuronate [_x] <-> UDP [_c] + beta-D-Glucuronoside [_x] | several | - | - | -
4-Maleylacetoacetate cis-trans-isomerase | 4-Maleylacetoacetate -> 4-Fumarylacetoacetate | _c | - | - | -
4-hydroxyphenylpyruvate decarboxylase | CO2 [_c] + 4-Hydroxyphenylacetaldehyde [_x] <-> 3-(4-Hydroxyphenyl)pyruvate [_c] | several | - | - | -
4-Hydroxyphenylpyruvate:oxygen oxidoreductase | 3-(4-Hydroxyphenyl)pyruvate + O2 -> CO2 + Homogentisate | _c | - | - | -
oxalate oxidase | 2 H+ + O2 + 5-Aminopentanoate <-> 2 CO2 + Hydrogen peroxide | _c | - | - | -
monodehydroascorbate reductase (NADH) | H+ [_c] + Nicotinamide adenine dinucleotide - reduced [_c] + 2 Monodehydroascorbate [_x] <-> Nicotinamide adenine dinucleotide [_c] + 2 L-Ascorbate [_x] | several | - | - | -
L-ascorbate peroxidase | H+ [_c] + Hydrogen peroxide [_c] + L-Ascorbate [_x] <-> 2 H2O [_c] + Dehydroascorbate [_x] | several | - | - | -
cholesterol oxidase | O2 [_c] + Cholesterol [_c] -> Hydrogen peroxide [_c] + Cholest-4-en-3-one [_x] | several | - | - | -
N-acetylmuramate 6-phosphate hydrolase | H2O [_c] + N-acetylmuramate 6-phosphate [_x] -> N-Acetyl-D-glucosamine 6-phosphate [_c] + D-Lactate [_c] | several | 4.2.1.126 | - | -
Phosphatidylinositol N-acetylglucosaminyltransferase | UDP-N-acetyl-D-glucosamine [_c] + 1-phosphatidyl-1D-myo-inositol(1-) [_x] -> H+ [_c] + UDP [_c] + 6-(N-acetyl-alpha-D-glucosaminyl)-1-phosphatidyl-1D-myo-inositol(1-) [_x] | several | - | - | -
UDP-N-acetylglucosamine---dolichyl-phosphate | UDP-N-acetyl-D-glucosamine [_c] + Dolichol(12subunits)phosphate [_x] -> UMP [_c] + N-Acetyl-D-glucosaminyl diphosphodolichol(12) [_x] | several | - | - | -
Galactonate dehydratase | D-Galactonate [_x] -> H2O [_c] + 2-Dehydro-3-deoxy-D-galactonate [_x] | several | 4.2.1.140, 4.2.1.6 | ANiger1015_10536 | -
2-dehydro-3-deoxygalactonokinase | ATP [_c] + 2-Dehydro-3-deoxy-D-galactonate [_x] -> ADP [_c] + H+ [_c] + 2-Dehydro-3-deoxy-D-galactonate 6-phosphate [_x] | several | 2.7.1.178, 2.7.1.58 | - | -
3-Hydroxybutanoyl-CoA:NAD+ oxidoreductase | Nicotinamide adenine dinucleotide + (S)-3-Hydroxybutanoyl-CoA -> Acetoacetyl-CoA + H+ + Nicotinamide adenine dinucleotide - reduced | _c | - | ANiger1015_6209 | -
3-Hydroxybutanoyl-CoA:NADP+ oxidoreductase | Acetoacetyl-CoA + H+ + Nicotinamide adenine dinucleotide phosphate - reduced <-> Nicotinamide adenine dinucleotide phosphate + (S)-3-Hydroxybutanoyl-CoA | _c | - | ANiger1015_662 or ANiger1015_6209 | -

Subsystem: Alternate Carbon Metabolism